A KEGG organism pathway
Organism: Halomonas sp. GFAJ-1 (Prokaryotes > Bacteria > other Gammaproteobacteria > Halomonas)
The steps and any description are KEGG's general ones. This genome's genes are matched to them by orthology.

[Reaction sequence 1 (genes listed for only part of it)]
Step 1: Pyruvate => (R)-2-Methylmalate. Reaction R07399. No gene is listed for this step.
Step 2: (R)-2-Methylmalate <=> 2-Methylmaleate. (R)-2-Methylmalate <=> 2-Methylmaleate + H2O (R03896, EC 4.2.1.35). Catalysed by 3-isopropylmalate/(R)-2-methylmalate dehydratase large subunit: BB497_13690; 3-isopropylmalate/(R)-2-methylmalate dehydratase small subunit: BB497_13685.
Step 3: 2-Methylmaleate <=> D-erythro-3-Methylmalate. 2-Methylmaleate + H2O <=> D-erythro-3-Methylmalate (R03898, EC 4.2.1.35). Catalysed by 3-isopropylmalate/(R)-2-methylmalate dehydratase large subunit: BB497_13690; 3-isopropylmalate/(R)-2-methylmalate dehydratase small subunit: BB497_13685.
Step 4: D-erythro-3-Methylmalate <=> 2-Oxobutanoate. 2-Oxobutanoate + CO2 + NADH + H+ <=> D-erythro-3-Methylmalate + NAD+ (R00994, EC 1.1.1.85). Catalysed by 3-isopropylmalate dehydrogenase: BB497_13680.

[Further reactions]
- Pyruvate => (S)-2-Acetolactate. (S)-2-Acetolactate + CO2 <=> 2 Pyruvate (R00226, EC 2.2.1.6). Catalysed by acetolactate synthase I/II/III large subunit: BB497_06085, BB497_02065; acetolactate synthase I/III small subunit: BB497_02060.
- Itaconate <=> Itaconyl-CoA. ATP + Itaconate + CoA <=> ADP + Orthophosphate + Itaconyl-CoA (R02404, EC 6.2.1.5). Catalysed by succinyl-CoA synthetase alpha subunit: BB497_08495; succinyl-CoA synthetase beta subunit: BB497_08490.

Name of this pathway: C5-Branched dibasic acid metabolism - Halomonas sp. GFAJ-1
KEGG pathway hag00660
Class: Metabolism > Carbohydrate metabolism
